Amino Acid Metabolism in an organism or community that the file does not name
Subsystem of carve_LBmedium_Btheta (inestm28/BioinformaticsDissertation2022), a genome-scale metabolic model of an organism or community that the file does not name. It holds 36 reactions and 10 genes.
The model file names no subsystems; reactions are grouped by the subsystem or pathway that their identifiers have in BiGG, VMH, KEGG or MetaCyc, so a group may be only a fragment of its pathway.

reaction | equation | compartment | EC | gene rule | PMID
O3-Acetyl-L-serine acetate-lyase (adding hydrogen sulfide) | O-Acetyl-L-serine + Reduced thioredoxin + Thiosulfate => Acetate + L-Cysteine + Sulfite + Oxidized thioredoxin + H+ | cytosol | - | - | -
Aspartate transaminase | 2-Oxoglutarate + L-Cysteine => L-Glutamate + Mercaptopyruvate | cytosol | - | WP_008763512.1 | -
Aminopeptidase | Ala L glu L + H2O <=> L-Alanine + L-Glutamate | cytosol | - | WP_008766347.1 | -
L-alanine dehydrogenase | L-Alanine + H2O + NAD+ => H+ + NADH + Ammonium + Pyruvate | cytosol | 1.4.1.1 | WP_011107857.1 | -
Aminopeptidase | Ala-Gln + H2O <=> L-Alanine + L-Glutamine | cytosol | - | WP_008766347.1 | -
Aminopeptidase | Ala L asp L + H2O <=> L-Alanine + L-Aspartate | cytosol | - | WP_008766347.1 | -
Aminopeptidase | H2O + H+ + Met L ala L C8H16N2O3S <=> L-Alanine + L-Methionine | cytosol | - | WP_008766347.1 | -
Aminopeptidase | Ala-L-Thr-L + H2O <=> L-Alanine + L-Threonine | cytosol | - | WP_008766347.1 | -
Aminopeptidase | L-alanylglycine + H2O <=> L-Alanine + Glycine | cytosol | - | WP_008766347.1 | -
Aminopeptidase | Ala-Leu + H2O <=> L-Alanine + L-Leucine | cytosol | - | WP_008766347.1 | -
Aminopeptidase | Ala-His + H2O <=> L-Alanine + L-Histidine | cytosol | - | WP_008766347.1 | -
Gly-Leu aminopeptidase | Gly-Leu + H2O <=> Glycine + L-Leucine + H+ | cytosol | - | WP_008766347.1 | -
Aminopeptidase | Gly asn L + H2O <=> L-Asparagine + Glycine | cytosol | - | WP_008766347.1 | -
Aminopeptidase | Gly asp L + H2O <=> L-Aspartate + Glycine | cytosol | - | WP_008766347.1 | -
Argininosuccinate synthase, reversible | L-Aspartate + ATP + L-Citrulline => AMP + N(omega)-(L-Arginino)succinate + Diphosphate + H+ | cytosol | - | WP_008762697.1 | -
Aminopeptidase | Gly-Gln + H2O <=> L-Glutamine + Glycine | cytosol | - | WP_008766347.1 | -
Aminopeptidase | Gly glu L + H2O <=> L-Glutamate + Glycine | cytosol | - | WP_008766347.1 | -
Aminopeptidase | Gly-Met + H2O <=> Glycine + L-Methionine | cytosol | - | WP_008766347.1 | -
Gly-Cys aminopeptidase | Gly-Cys + H2O <=> L-Cysteine + Glycine + H+ | cytosol | - | WP_008766347.1 | -
Gly-Phe aminopeptidase | Gly-Phe + H2O <=> Glycine + L-Phenylalanine + H+ | cytosol | - | WP_008766347.1 | -
Gly-Try aminopeptidase | Gly-Tyr + H2O <=> Glycine + L-Tyrosine + H+ | cytosol | - | WP_008766347.1 | -
Phospho-threonine phosphatase | H2O + L-Threonine O-3-phosphate <=> Phosphate + L-Threonine | cytosol | - | WP_011108468.1 | -
Aminopeptidase | Gly pro L C7H12N2O3 + H2O => Glycine + H+ + L-Proline | cytosol | - | WP_008766347.1 | -
Aminopeptidase | H2O + Lysine-glutamine-glycine tripeptide => L-Glutamate + Glycine + L-Lysine | cytosol | - | WP_008766347.1 | -
Aminopeptidase | Glycine-glycine-glutamine tripeptide + H2O => L-Glutamine + 2 Glycine | cytosol | - | WP_008766347.1 | -
Aminopeptidase | H2O + Serine-glutamine-glycine tripeptide => L-Glutamate + Glycine + L-Serine | cytosol | - | WP_008766347.1 | -
Carboxyspermidine dehydrogenase | L-Aspartate 4-semialdehyde + H+ + NADPH + Putrescine => Carboxyspermidine + H2O + NADP+ | cytosol | 1.5.1.43 | - | -
Carboxynorspermidine decarboxylase | Carboxyspermidine + H+ => CO2 + Spermidine | cytosol | 4.1.1.96 | WP_011107393.1 | -
3-deoxy-D-arabino-heptulosonate 7-phosphate synthetase | D-Erythrose 4-phosphate + H2O + Phosphoenolpyruvate => 2-Dehydro-3-deoxy-D-arabino-heptonate 7-phosphate + Phosphate | cytosol | - | WP_008760854.1 | -
3-dehydroquinate synthase | 2-Dehydro-3-deoxy-D-arabino-heptonate 7-phosphate => 3-Dehydroquinate + Phosphate | cytosol | - | WP_011109049.1 | -
LL-diaminopimelate aminotransferase | LL-2,6-Diaminoheptanedioate + 2-Oxoglutarate => L-Glutamate + H2O + H+ + 2,3,4,5-Tetrahydrodipicolinate | cytosol | 2.6.1.83 | WP_008765060.1 | -
2 oxobutanoyl coa phosphotransacetylation | 2-Methylbutanoyl-CoA + Phosphate => 2 methylbutanoyl p + CoA | cytosol | - | - | -
2 methylbutanoyl p acyl kinase | 2 methylbutanoyl p + ADP => 2 methyl butanoic acid + ATP | cytosol | - | - | -
2 methylbutanoic acid transport H symport | 2 methyl butanoic acid [cytosol] + H+ [cytosol] <=> 2 methyl butanoic acid [extracellular space] + H+ [extracellular space] | several | - | - | -
PUTA3 | L-Glutamate 5-semialdehyde + H2O + NAD+ => L-Glutamate + 2 H+ + NADH | cytosol | 1.2.1.88, 1.5.1.12 | WP_048696927.1 | -
Phosphoserine:homoserine phosphotransferase | L-Homoserine + O-Phospho-L-serine => O-Phospho-L-homoserine + L-Serine | cytosol | - | - | -

Genes: WP_011107857.1, WP_008766347.1, WP_008762697.1, WP_008763512.1, WP_011107393.1, WP_008760854.1, WP_011109049.1, WP_008765060.1, WP_011108468.1, WP_048696927.1